273121.8 (emmamglass/PATHGENN): Vitamin B6 metabolism
Organism: Wolinella succinogenes DSM 1740
7 reactions and 5 genes.
The model file names no subsystems; reactions are grouped by the subsystem or pathway that their identifiers have in BiGG, VMH, KEGG or MetaCyc, so a group may be only a fragment of its pathway.
The model names genes by KEGG entries, such as wsu:WS2110. These are probably homologs, not this organism's own genes.

1. O-Phospho-4-hydroxy-L-threonine phospho-lyase (adding water), EC 4.2.3.1
   4-(Phosphonooxy)-threonine + H2O -> 4-Hydroxy-L-threonine + Phosphate  (cytosol)
   Genes: wsu:WS2110

2. NAD-dependent threonine 4-phosphate dehydrogenase, EC 1.1.1.262
   NAD + 4-(Phosphonooxy)-threonine <-> 2-Amino-3-oxo-4-phosphonooxybutyrate + NADH + H+  (cytosol)
   Genes: wsu:WS0106 or rhj:HZY79_12550

3. rxn05116
   H+ + 2-Amino-3-oxo-4-phosphonooxybutyrate -> 3-Amino-2-oxopropyl phosphate + CO2  (cytosol)
   Genes: wsu:WS0106 or rhj:HZY79_12550

4. pyridoxine 5'-phosphate synthase, EC 2.6.99.2
   3-Amino-2-oxopropyl phosphate + 1-deoxy-D-xylulose5-phosphate -> Pyridoxine phosphate + 2 H2O + Phosphate + H+  (cytosol)
   Genes: wsu:WS0105

5. 2.7.1.35 (Plastidal), EC 2.7.1.-
   Pyridoxol + ATP <-> ADP + H+ + Pyridoxine phosphate  (cytosol)
   Genes: rsk:RSKD131_0231

6. Rxnbwi-11.D, EC 2.7.1.35
   Pyridoxal + ATP <-> Pyridoxal phosphate + ADP + H+  (cytosol)
   Genes: rsk:RSKD131_0231

7. 2.7.1.35 (Plastidal)
   PM + ATP <-> Pyridoxamine phosphate + ADP + H+  (cytosol)
   Genes: rsk:RSKD131_0231